Membrane Lipid Metabolism in Actinomyces graevenitzii C83
Subsystem of EMBL GEMs Actinomyces graevenitzii C83, a genome-scale metabolic model of Actinomyces graevenitzii C83. It holds 11 reactions.
The model file names no subsystems; reactions are grouped by the subsystem or pathway that their identifiers have in BiGG, VMH, KEGG or MetaCyc, so a group may be only a fragment of its pathway.

- 3-Oxododecanoyl-CoA + CoA → Acetyl-CoA + Decanoyl-CoA (n-C10:0CoA) in the cytosol. Acetyl-CoA C-acyltransferase (decanoyl-CoA) (r) (EC 2.3.1.9), no gene assigned.
- Acetyl-CoA + Hexanoyl-CoA (n-C6:0CoA) ⇌ 3-Oxooctanoyl-CoA + CoA in the cytosol. Acetyl-CoA C-acyltransferase (hexanoyl-CoA) (r) (EC 2.3.1.9), no gene assigned.
- Acetyl-CoA + Octanoyl-CoA (n-C8:0CoA) ⇌ 3-Oxodecanoyl-CoA + CoA in the cytosol. Acetyl-CoA C-acyltransferase (octanoyl-CoA) (r) (EC 2.3.1.9), no gene assigned.
- Acetyl-CoA + Dodecanoyl-CoA (n-C12:0CoA) ⇌ 3-Oxotetradecanoyl-CoA + CoA in the cytosol. Acetyl-CoA C-acyltransferase (dodecanoyl-CoA) (r) (EC 2.3.1.9), no gene assigned.
- Acetyl-CoA + Tetradecanoyl-CoA (n-C14:0CoA) ⇌ 3-Oxohexadecanoyl-CoA + CoA in the cytosol. Acetyl-CoA C-acyltransferase (tetradecanoyl-CoA) (r) (EC 2.3.1.9), no gene assigned.
- 3-Oxohexadecanoyl-CoA + H+ + NADH ⇌ (S)-3-Hydroxyhexadecanoyl-CoA + NAD+ in the cytosol. 3-hydroxyacyl-CoA dehydrogenase (3-oxohexadecanoyl-CoA) (EC 1.1.1.35), no gene assigned.
- (S)-3-Hydroxyhexadecanoyl-CoA ⇌ H2O + Trans-Hexadec-2-enoyl-CoA in the cytosol. 3-hydroxyacyl-CoA dehydratase (3-hydroxyhexadecanoyl-CoA) (EC 4.2.1.74), no gene assigned.
- FAD + Palmitoyl-CoA (n-C16:0CoA) ⇌ FADH2 + Trans-Hexadec-2-enoyl-CoA in the cytosol. Acyl-CoA dehydrogenase (hexadecanoyl-CoA) (EC 1.3.99.3), no gene assigned.
- Acetyl-CoA + ATP + Bicarbonate → ADP + H+ + Malonyl-CoA + Phosphate in the cytosol. Acetyl-CoA carboxylase (EC 6.4.1.2), no gene assigned.
- Acyl carrier protein + Malonyl-CoA ⇌ CoA + Malonyl-[acyl-carrier protein] in the cytosol. Malonyl-CoA-ACP transacylase (EC 2.3.1.86), no gene assigned.
- Acetyl-CoA + H+ + Malonyl-[acyl-carrier protein] → Acetoacetyl-ACP + CO2 + CoA in the cytosol. Beta-ketoacyl-ACP synthase (2) (EC 2.3.1.180), no gene assigned.